Fructose and mannose metabolism in an organism or community that the file does not name
Subsystem of GCF_001423985 (apachecolab/GEM-Generation-Pipeline), a genome-scale metabolic model of an organism or community that the file does not name. It holds 4 reactions and 2 genes.
The model file names no subsystems; reactions are grouped by the subsystem or pathway that their identifiers have in BiGG, VMH, KEGG or MetaCyc, so a group may be only a fragment of its pathway.

1. CD6P
   CTP + D-Fructose 6-phosphate → CDP + D-Fructose 1,6-bisphosphate + H+  (cytosol)
   Genes: WP_056073362.1

2. ID6P
   D-Fructose 6-phosphate + ITP → D-Fructose 1,6-bisphosphate + H+ + IDP  (cytosol)
   Genes: WP_056073362.1

3. Mannose 1 phosphate guanylyltransferase (MAN1PT), EC 2.7.7.13
   GTP + H+ + D-Mannose 1-phosphate → GDP-D-mannose + Diphosphate  (cytosol)
   Genes: WP_056068968.1

4. UTP:D-fructose-6-phosphate 1-phosphotransferase EC:2.7.1.11 (r0191)
   D-Fructose 6-phosphate + UTP → D-Fructose 1,6-bisphosphate + H+ + UDP  (cytosol)
   Genes: WP_056073362.1

Genes: WP_056073362.1, WP_056068968.1